De Novo Triacylglycerol Biosynthesis TG(18:1(11Z)/22:5(4Z,7Z,10Z,13Z,16Z)/22:5(7Z,10Z,13Z,16Z,19Z)) (SMP0090383, PW091403)

Organism: Rattus norvegicus
Category: Metabolic

Reactions and transport:
1. NADH + Dihydroxyacetone phosphate + Hydrogen Ion => NAD + Glycerol 3-phosphate; catalyst: Glycerol-3-phosphate dehydrogenase [NAD(+)], cytoplasmic (Gpd1l)
2. Glycerol 3-phosphate + cis-Vaccenoyl-CoA => Coenzyme A + LPA(18:1(11Z)/0:0); catalyst: Glycerol-3-phosphate acyltransferase 2, mitochondrial (Gpat2)
3. Transport: LPA(18:1(11Z)/0:0) [Mitochondrial Outer Membrane] => LPA(18:1(11Z)/0:0) [Endoplasmic Reticulum Membrane]
4. Osbondoyl-CoA + LPA(18:1(11Z)/0:0) => Coenzyme A + PA(18:1(11Z)/22:5(4Z,7Z,10Z,13Z,16Z)); catalyst: 1-acylglycerol-3-phosphate O-acyltransferase 1
5. Water + PA(18:1(11Z)/22:5(4Z,7Z,10Z,13Z,16Z)) => DG(18:1(11Z)/22:5(4Z,7Z,10Z,13Z,16Z)/0:0) + Phosphate; catalyst: Lipin 2
6. Clupanodonoyl-CoA + DG(18:1(11Z)/22:5(4Z,7Z,10Z,13Z,16Z)/0:0) => Coenzyme A + TG(18:1(11Z)/22:5(4Z,7Z,10Z,13Z,16Z)/22:5(7Z,10Z,13Z,16Z,19Z)); catalyst: Diacylglycerol O-acyltransferase (Dgat1)

Linked pathways:
Glycolysis via Dihydroxyacetone phosphate

Proteins:
Glycerol-3-phosphate dehydrogenase [NAD(+)] (Gpd1l, D3ZAP9); Glycerol-3-phosphate acyltransferase 2, mitochondrial (Gpat2, D3ZI76); 1-acylglycerol-3-phosphate O-acyltransferase 1; Lipin 2; Diacylglycerol O-acyltransferase 1 (Dgat1, Q9ERM3)

Metabolites:
Clupanodonoyl-CoA; Coenzyme A; DG(18:1(11Z)/22:5(4Z,7Z,10Z,13Z,16Z)/0:0); Dihydroxyacetone phosphate; Glycerol 3-phosphate; Hydrogen Ion; LPA(18:1(11Z)/0:0); NAD; NADH; Osbondoyl-CoA; PA(18:1(11Z)/22:5(4Z,7Z,10Z,13Z,16Z)); Phosphate; TG(18:1(11Z)/22:5(4Z,7Z,10Z,13Z,16Z)/22:5(7Z,10Z,13Z,16Z,19Z)); Water; cis-Vaccenoyl-CoA

Description:
A triglyceride (TG, triacylglycerol, TAG, or triacylglyceride) is an ester derived from glycerol and three fatty acids. Triglycerides are the main constituents of body fat in humans and other animals, as well as vegetable fat. They are also present in the blood to enable the bidirectional transference of adipose fat and blood glucose from the liver, and are a major component of human skin oils (Wikipedia). De novo biosynthesis of triglycerides is also known as the phosphatidic acid pathway, and it is mainly associated with the liver and adipose tissue. All membrane-localized enzymes are coloured dark green in the image. First, dihydroxyacetone phosphate (or glycerone phosphate) from glycolysis is used by the cytosolic enzyme glycerol-3-phosphate dehydrogenase [NAD(+)] to synthesize sn-glycerol 3-phosphate. Second, the mitochondrial outer membrane enzyme glycerol-3-phosphate acyltransferase esterifies an acyl-group to the sn-1 position of sn-glycerol 3-phosphate to form 1-acyl-sn-glycerol 3-phosphate (lysophosphatidic acid or LPA). The next three steps are localized to the endoplasmic reticulum membrane. The enzyme 1-acyl-sn-glycerol-3-phosphate acyltransferase converts LPA into phosphatidic acid (1,2-diacyl-sn-glycerol 3-phosphate) by esterifying an acyl-group to the sn-2 position of the glycerol backbone. Next, magnesium-dependent phosphatidate phosphatase catalyzes the conversion of phosphatidic acid into diacylglycerol. Last, the enzyme diacylglycerol O-acyltransferase synthesizes triacylglycerol from diacylglycerol and a fatty acyl-CoA.